M13_S155.asm1 (Gibbons-Lab/2023_cdiff_venturelli): Oxidative Phosphorylation
Organism: an organism or community that the file does not name
9 reactions and 10 genes.
The model file names no subsystems; reactions are grouped by the subsystem or pathway that their identifiers have in BiGG, VMH, KEGG or MetaCyc, so a group may be only a fragment of its pathway.

- ATP [cytosol] + Calcium [extracellular space] + H2O [cytosol] => ADP [cytosol] + Calcium [cytosol] + H+ [cytosol] + Phosphate [cytosol]. Calcium transport via ABC system (EC 3.6.3.8), encoded by M13_S155_k141_103_229 or M13_S155_k141_134_52 or M13_S155_k141_43_224 or M13_S155_k141_7_203. Rhea 18105, 18106; MetaNetX MNXR96434.
- 4 H+ [cytosol] + 0.5 O2 [cytosol] + Ubiquinol-8 [cytosol] => H2O [cytosol] + 4 H+ [periplasm] + Ubiquinone-8 [cytosol]. Cytochrome oxidase bo3 (ubiquinol-8: 4 protons) (periplasm), no gene assigned. MetaNetX MNXR97036.
- L-Lactate + Ubiquinone-8 => Pyruvate + Ubiquinol-8 in the cytosol. L-Lactate dehydrogenase (ubiquinone) (EC 1.1.2.3), encoded by M13_S155_k141_144_54. MetaNetX MNXR101273.
- H+ + Nicotinamide adenine dinucleotide phosphate - reduced + Oxidized thioredoxin => Nicotinamide adenine dinucleotide phosphate + Reduced thioredoxin in the cytosol. Thioredoxin reductase (NADPH) (EC 1.6.4.5, 1.8.1.9), encoded by M13_S155_k141_134_206 or M13_S155_k141_143_37 or M13_S155_k141_7_138. KEGG R02016; MetaNetX MNXR104766.
- L-Lactate + Menaquinone 8 => Menaquinol 8 + Pyruvate in the cytosol. L-Lactate dehydrogenase (menaquinone) (EC 1.1.2.3), encoded by M13_S155_k141_144_54. MetaNetX MNXR101275.
- 2 H+ [cytosol] + Menaquinol 8 [cytosol] + Nitrate [cytosol] => H2O [cytosol] + 2 H+ [periplasm] + Menaquinone 8 [cytosol] + Nitrite [cytosol]. Nitrate reductase (Menaquinol-8) (periplasm), no gene assigned. Rhea 29139, 29140; MetaNetX MNXR101988.
- 5 H+ + 3 Nicotinamide adenine dinucleotide - reduced + Nitrite => 2 H2O + 3 Nicotinamide adenine dinucleotide + Ammonium in the cytosol. Nitrite Reductase (NADH) (EC 1.7.1.15, 1.7.1.4), encoded by M13_S155_k141_134_126 or M13_S155_k141_7_217. Rhea 24628, 24629; KEGG R00787; MetaNetX MNXR102062.
- Menaquinol 8 + 2 O2 => 2 H+ + Menaquinone 8 + 2 Superoxide anion in the cytosol. Quinol monooxygenase (menaquinol 8), no gene assigned. Rhea 29183, 29184; MetaNetX MNXR103393.
- Menaquinol 8 [cytosol] + Trithionate [periplasm] => 4 H+ [cytosol] + Menaquinone 8 [cytosol] + Sulfite [periplasm] + Thiosulfate [periplasm]. Trithionate Reductase, no gene assigned. MetaNetX MNXR104973.

Genes: M13_S155_k141_103_229, M13_S155_k141_134_52, M13_S155_k141_43_224, M13_S155_k141_7_203, M13_S155_k141_144_54, M13_S155_k141_134_126, M13_S155_k141_7_217, M13_S155_k141_134_206, M13_S155_k141_143_37, M13_S155_k141_7_138